# Cardiolipin Biosynthesis CL(a-15:0/20:0/20:0/i-21:0) (SMP0328713)

Organism: Mus musculus
Category: Metabolite Pathway / Metabolic

## Summary
Cardiolipin (CL) is an important component of the inner mitochondrial membrane where it constitutes about 20% of the total lipid composition. It is essential for the optimal function of numerous enzymes that are involved in mitochondrial energy metabolism (Wikipedia). Cardiolipin biosynthesis occurs mainly in the mitochondria, but there also exists an alternative synthesis route for CDP-diacylglycerol that takes place in the endoplasmic reticulum. This second route may supplement this pathway. All membrane-localized enzymes are coloured dark green in the image. First, dihydroxyacetone phosphate (or glycerone phosphate) from glycolysis is used by the cytosolic enzyme glycerol-3-phosphate dehydrogenase [NAD(+)] to synthesize sn-glycerol 3-phosphate. Second, the mitochondrial outer membrane enzyme glycerol-3-phosphate acyltransferase esterifies an acyl-group to the sn-1 position of sn-glycerol 3-phosphate to form 1-acyl-sn-glycerol 3-phosphate (lysophosphatidic acid or LPA). Third, the enzyme 1-acyl-sn-glycerol-3-phosphate acyltransferase converts LPA into phosphatidic acid (PA or 1,2-diacyl-sn-glycerol 3-phosphate) by esterifying an acyl-group to the sn-2 position of the glycerol backbone. PA is then transferred to the inner mitochondrial membrane to continue cardiolipin synthesis. Fourth, magnesium-dependent phosphatidate cytidylyltransferase catalyzes the conversion of PA into CDP-diacylglycerol. Fifth, CDP-diacylglycerol--glycerol-3-phosphate 3-phosphatidyltransferase synthesizes phosphatidylglycerophosphate (PGP). Sixth, phosphatidylglycerophosphatase and protein-tyrosine phosphatase dephosphorylates PGP to form phosphatidylglycerol (PG). Last, cardiolipin synthase catalyzes the synthesis of cardiolipin by transferring a phosphatidyl group from a second CDP-diacylglycerol to PG. It requires a divalent metal cation cofactor.

## Reactions among these elements
1. Dihydroxyacetone phosphate + NADH => Glycerol 3-phosphate + NAD; catalyst: Glycerol-3-phosphate dehydrogenase [NAD(+)], cytoplasmic (Gpd1)

## Proteins
Glycerol-3-phosphate dehydrogenase [NAD(+)], cytoplasmic (Gpd1, P13707); Glycerol-3-phosphate dehydrogenase [NAD(+)], cytoplasmic (Gpd1, Q5DTS5); 1-Acyl-sn-glycerol-3-phosphate acyltransferase epsilon (Agpat5, Q9D1E8); 1-acyl-sn-glycerol-3-phosphate acyltransferase epsilon (Agpat5, Q8CGN6); Phosphatidate cytidylyltransferase 2 (Cds2, Q99L43); Phosphatidate cytidylyltransferase 2 (Cds2, Q6NSU1); CDP-diacylglycerol--glycerol-3-phosphate 3-phosphatidyltransferase, mitochondrial (Pgs1, Q8BHF7); CDP-diacylglycerol--glycerol-3-phosphate 3-phosphatidyltransferase, mitochondrial (Pgs1, Q8R4R7); Phosphatidylglycerophosphatase and protein-tyrosine phosphatase 1 (Ptpmt1, Q66GT5); Phosphatidylglycerophosphatase and protein-tyrosine phosphatase 1 (Ptpmt1, Q9D622); Glycerol-3-phosphate acyltransferase; Cardiolipin synthase

## Genes in the diagram
Gpam, Crls1

## Metabolites
Anteisopentadecanoyl-CoA; Coenzyme A; Cytidine monophosphate; Cytidine triphosphate; Dihydroxyacetone phosphate; Eicosanoyl-CoA; Glycerol 3-phosphate; Hydrogen Ion; NAD; NADH; PG(16:0/16:0); Phosphate; Pyrophosphate; Water

## References
PMID 3027100, PMID 3755721, PMID 3015943, PMID 1721057, PMID 16682971, PMID 16141072